Monoterpenoid biosynthesis in Prevotella amnii DSM 23384 = JCM 14753
Subsystem of 1122979.3 (emmamglass/bacterialvaginosis_interactions), a genome-scale metabolic model of Prevotella amnii DSM 23384 = JCM 14753. It holds 3 reactions and 1 gene.
The model file names no subsystems; reactions are grouped by the subsystem or pathway that their identifiers have in BiGG, VMH, KEGG or MetaCyc, so a group may be only a fragment of its pathway.

- Limonene + NADPH + O2 + H+ -> (-)-trans-Carveol + H2O + NADP in the cytosol. (-)-Limonene,NADPH:oxygen oxidoreductase (6-hydroxylating) (EC 1.14.13.48), encoded by ag:AAC25032.
- NADP + (-)-trans-Carveol <-> Carvol + NADPH + H+ in the cytosol. Carveol Dehydrogenase (EC 1.1.1.243), encoded by ag:AAC25032.
- NADPH + O2 + H+ + Limonene -> Perillyl alcohol + H2O + NADP in the cytosol. (-)-Limonene,NADPH:oxygen oxidoreductase (7-hydroxylating) (EC 1.14.13.49), encoded by ag:AAC25032.